Citric Acid Cycle in Sporobacter termitidis DSM 10068
Subsystem of EMBL GEMs Sporobacter termitidis DSM 10068, a genome-scale metabolic model of Sporobacter termitidis DSM 10068. It holds 7 reactions and 7 genes.
The model file names no subsystems; reactions are grouped by the subsystem or pathway that their identifiers have in BiGG, VMH, KEGG or MetaCyc, so a group may be only a fragment of its pathway.

1. Oxoglutarate dehydrogenase (dihydrolipoamide S-succinyltransferase) (AKGDb), EC 2.3.1.61
   CoA + S Succinyldihydrolipoamide -> Succinyl-CoA + Dihydrolipoamide  (cytosol)
   Genes: WP_073077212.1

2. Citrate synthase (CS), EC 2.3.3.3
   Acetyl-CoA + H2O + Oxaloacetate -> Citrate + CoA + H+  (cytosol)
   Genes: WP_073075731.1 or WP_073082803.1

3. Aconitase (ACONT), EC 4.2.1.3
   Citrate <-> Isocitrate  (cytosol)
   Genes: WP_073077615.1

4. Aconitase (half-reaction B, Isocitrate hydro-lyase) (ACONTb), EC 4.2.1.3
   Cis-Aconitate + H2O <-> Isocitrate  (cytosol)
   Genes: WP_073077615.1

5. Isocitrate dehydrogenase (NADP) (ICDHyr), EC 1.1.1.42
   Isocitrate + NADP+ <-> 2-Oxoglutarate + CO2 + NADPH  (cytosol)
   Genes: WP_073077194.1

6. Aconitase (half-reaction A, Citrate hydro-lyase) (ACONTa), EC 4.2.1.3
   Citrate <-> Cis-Aconitate + H2O  (cytosol)
   Genes: WP_073077615.1

7. Fumarase (FUM), EC 4.2.1.2
   Fumarate + H2O <-> L-Malate  (cytosol)
   Genes: WP_073076323.1 and WP_073078692.1